One subsystem of unknown_taxon_SEED_model (freiburgermsu/CommScores), a genome-scale metabolic model of an organism or community that the file does not name: 5 reactions and 13 genes.
The model file names no subsystems; reactions are grouped by the subsystem or pathway that their identifiers have in BiGG, VMH, KEGG or MetaCyc, so a group may be only a fragment of its pathway.

1. D xylose aldose ketose isomerase, EC 5.3.1.5
   Xylose <-> D-Lyxulose  (cytosol)
   Genes: PR1_S14_assembly.RAST.CDS.3005

2. ATP:D-xylulose 5-phosphotransferase, EC 2.7.1.17
   ATP + D-Lyxulose -> ADP + H+ + D-Xylulose5-phosphate  (cytosol)
   Genes: PR1_S14_assembly.RAST.CDS.4221 or PR1_S14_assembly.RAST.CDS.4221_mRNA or PR1_S14_assembly.RAST.CDS.4782 or PR1_S14_assembly.RAST.CDS.4782_mRNA

3. UTP:alpha-D-glucose-1-phosphate uridylyltransferase, EC 2.7.7.9
   UTP + Glucose-1-phosphate -> PPi + UDP-glucose  (cytosol)
   Genes: PR1_S14_assembly.RAST.CDS.2790 or PR1_S14_assembly.RAST.CDS.2790_mRNA

4. UDP glucose NAD plus 6 oxidoreductase, EC 1.1.1.22
   H2O + 2 NAD + UDP-glucose <-> 2 NADH + 3 H+ + UDPglucuronate  (cytosol)
   Genes: PR1_S14_assembly.RAST.CDS.2732 or PR1_S14_assembly.RAST.CDS.2732_mRNA

5. 2,5-dioxopentanoate:NADP+ 5-oxidoreductase, EC 1.2.1.26, 1.2.1.3
   H2O + NADP + 2,5-Dioxopentanoate -> NADPH + 2-Oxoglutarate + 2 H+  (cytosol)
   Genes: PR1_S14_assembly.RAST.CDS.1805 or PR1_S14_assembly.RAST.CDS.1805_mRNA or PR1_S14_assembly.RAST.CDS.3977 or PR1_S14_assembly.RAST.CDS.3977_mRNA

Genes: PR1_S14_assembly.RAST.CDS.2732, PR1_S14_assembly.RAST.CDS.2732_mRNA, PR1_S14_assembly.RAST.CDS.4221, PR1_S14_assembly.RAST.CDS.4221_mRNA, PR1_S14_assembly.RAST.CDS.4782, PR1_S14_assembly.RAST.CDS.4782_mRNA, PR1_S14_assembly.RAST.CDS.3005, PR1_S14_assembly.RAST.CDS.2790, PR1_S14_assembly.RAST.CDS.2790_mRNA, PR1_S14_assembly.RAST.CDS.1805, PR1_S14_assembly.RAST.CDS.1805_mRNA, PR1_S14_assembly.RAST.CDS.3977, PR1_S14_assembly.RAST.CDS.3977_mRNA

Subsystem: Pentose and glucuronate interconversions